One subsystem of lane122s000605_bin.1.o (franciscozorrilla/soil_auxo), a genome-scale metabolic model of an organism or community that the file does not name: 3 reactions.
The model file names no subsystems; reactions are grouped by the subsystem or pathway that their identifiers have in BiGG, VMH, KEGG or MetaCyc, so a group may be only a fragment of its pathway.

1. L-2,3,4,5-tetrahydrodipicolinate N2-acetyltransferase, EC 2.3.1.-, 2.3.1.89
   Acetyl-CoA + H2O + 2,3,4,5-Tetrahydrodipicolinate <-> Coenzyme A + N-Acetyl-L-2-amino-6-oxopimelate  (cytosol)

2. E N-acetyl-L,L-diaminopimelate aminotransferase, EC 2.6.1.-
   L-Glutamate + N-Acetyl-L-2-amino-6-oxopimelate <-> 2-Oxoglutarate + N6-Acetyl-LL-2,6-diaminoheptanedioate  (cytosol)

3. N-acetyl-L,L-diaminopimelate deacetylase, EC 3.5.1.47
   H2O + N6-Acetyl-LL-2,6-diaminoheptanedioate <-> LL-2,6-Diaminoheptanedioate + Acetate  (cytosol)

Subsystem: Lysine biosynthesis